Exchange and demand reactions in an organism or community that the file does not name
Subsystem of 1496.3131.PATRIC.KEGGprot.bhi (csbl/cdifficile_diet_interactions), a genome-scale metabolic model of an organism or community that the file does not name. It holds 48 reactions.

Boundary reactions, extracellular, both ways: Folate; Na+; Sucrose; Ca2+; Mg; L-Lysine; Pyridoxol; L-Methionine; BIOT; Co2+; Phosphate; L-Proline; L-Isoleucine; Fe2+; L-Leucine; L-Valine; PAN; HYXN; Riboflavin; L-Phenylalanine; Cl-; L-Glutamate; L-Tryptophan; Nitrate; Mn2+; L-Arginine; Sulfite; K+; L-Histidine; Nicotinamide; L-Tyrosine; Cytosine; Nitrite; Trithionate; H+; H2O; Menaquinol 8; D-glucose-6-phosphate; L-Alanine; L-Asparagine; L-Aspartate; L-Cysteine; L-Glutamine; Glycine; L-Serine; L-Threonine; D-Glucose.
Boundary reactions, cytosol, leaves the system: Biomass.